One subsystem of 1321780.0 (lanl/friendlyNets), a genome-scale metabolic model of Mitsuokella sp. oral taxon 131: 4 reactions and 3 genes.
The model file names no subsystems; reactions are grouped by the subsystem or pathway that their identifiers have in BiGG, VMH, KEGG or MetaCyc, so a group may be only a fragment of its pathway.

- BIOT + ATP -> PPi + Biotinyl-5-AMP in the cytosol. Biotin:CoA ligase (AMP-forming) (EC 6.2.1.11, 6.3.4.10, 6.3.4.11), encoded by ERL25237.1.
- Biotinyl-5-AMP + Apo-[carboxylase] <-> AMP + H+ + Holo-[carboxylase] in the cytosol. Biotinyl-5'-AMP:apo-[carboxylase] ligase (AMP-forming) (EC 6.3.4.10, 6.3.4.11, 6.3.4.15), encoded by ERL25237.1.
- 8-Amino-7-oxononanoate + S-Adenosyl-L-methionine <-> 7-8-Diaminononanoate + S-Adenosyl-4-methylthio-2-oxobutanoate in the cytosol. S-Adenosyl-L-methionine:8-amino-7-oxononanoate aminotransferase (EC 2.6.1.62), encoded by ERL04354.1.
- ATP + CO2 + 7-8-Diaminononanoate -> Dethiobiotin + ADP + Phosphate + 3 H+ in the cytosol. 7,8-Diaminononanoate:carbon-dioxide cyclo-ligase (EC 6.3.3.3), encoded by ERL04353.1.

Genes: ERL25237.1, ERL04354.1, ERL04353.1

Subsystem: Biotin metabolism